Cell wall biosynthesis in Streptococcus agalactiae GB00002
Subsystem of AGORA2 Streptococcus agalactiae GB00002, a genome-scale metabolic model of Streptococcus agalactiae GB00002, version 2.01. It holds 60 reactions and 33 genes.

1. R07384 (CDPEAS)
   CMP + 2 H+ + Plasmenylethanolamine ⇌ 1-Alkenyl-2-acylglycerol + CDP-ethanolamine(1-)  (cytosol)
   Genes: SAG0300_RS113135 or WP_000480019.1
   MetaNetX MNXR17268

2. CDP-glycerol polyglycerophosphate glycerophosphotransferase (CDPGLYCGPT)
   N-Acetyl-beta-D-mannosaminyl-1,4-N-acetyl-D- glucosaminyldiphosphoundecaprenol + 45 CDPglycerol ⇌ 45 CMP + 45 H+ + Prenol-45n teichoic acid  (cytosol)
   MetaNetX MNXR28650

3. D-alanine-polyphosphoribitol ligase (ALAPGPL)
   45 D-alanine + 45 ATP + Prenol-45n teichoic acid → 45 AMP + 45 H2O + 45 Diphosphate + Prenol-45n teichoic acid-alanine substituted  (cytosol)
   Genes: SAG0300_RS116555 and (dltC or SAG0300_RS116545) and SAG0300_RS116540 and SAG0300_RS116550
   MetaNetX MNXR28649

4. Teichoic acid D-alanine substituted export (TECAAE)
   Peptidoglycan polymer (n-1 subunits) + Prenol-45n teichoic acid-alanine substituted ⇌ glycerol teichoic acid (n=45), linked, D-ala substituted + Undecaprenyl phosphate  (cytosol)
   MetaNetX MNXR28654

5. UDP-N-acetylglucosamine:undecaprenylphosphate N-acetylglucosamine -1-phosphate transferase (ACGAMT), EC 2.7.8.33
   UDP-N-acetyl-alpha-D-glucosamine(2-) + Undecaprenyl phosphate → UMP + Undecaprenyl diphospho N-acetyl-glucosamine  (cytosol)
   Genes: SAG0300_RS118035
   MetaNetX MNXR81467

6. Minor teichoic acid synthesis (n=30) (TECA4S)
   H2O + 30 UDP-N-acetyl-D-galactosamine(2-) + 30 UDPglucose ⇌ minor teichoic acid (acetylgalactosamine glucose phosphate, n=30) + 30 UDP + 30 UMP  (cytosol)
   MetaNetX MNXR84311

7. phospho-N-acetylmuramoyl-pentapeptide-transferase (gamma-glutamate) (PAPPT2), EC 2.7.8.13
   UDP-N-acetylmuramoyl-L-alanyl-gamma-D-glutamyl-L-lysyl-D-alanyl-D-alanine + Undecaprenyl phosphate → Undecaprenyl-diphospho-N-acetylmuramoyl-L-alanyl-gamma-D-glutamyl-L-lysyl-D-alanyl-D-alanine + UMP  (cytosol)
   Genes: WP_000480019.1 or SAG0300_RS113135
   MetaNetX MNXR55822

8. UDP-N-acetylglucosamine-N-acetylmuramyl-(pentapeptide)pyrophosphoryl-undecaprenol N-acetylglucosamine transferase (UAGPT2), EC 2.4.1.227
   Undecaprenyl-diphospho-N-acetylmuramoyl-L-alanyl-gamma-D-glutamyl-L-lysyl-D-alanyl-D-alanine + UDP-N-acetyl-alpha-D-glucosamine(2-) → H+ + Undecaprenyl-diphospho-N-acetylmuramoyl-(N-acetylglucosamine)-L-alanyl-gamma-D-glutamyl-L-lysyl-D-alanyl-D-alanine + UDP  (cytosol)
   Genes: QOR44_RS02635 or SAG0300_RS118465
   MetaNetX MNXR55984

9. glutamine synthetase (uaaGgla) (GLNSP2), EC 6.3.1.2
   ATP + Ammonium + Undecaprenyl-diphospho-N-acetylmuramoyl-(N-acetylglucosamine)-L-alanyl-gamma-D-glutamyl-L-lysyl-D-alanyl-D-alanine → ADP + H+ + phosphate + Undecaprenyl-diphospho-N-acetylmuramoyl-(N-acetylglucosamine)-L-alanyl-D-isoglutaminyl-L-lysyl-D-alanyl-D-alanine  (cytosol)
   Genes: SAG0300_RS116420
   MetaNetX MNXR83020

10. phospho-N-acetylmuramoyl-pentapeptide-transferase (meso-2,6-diaminopimelate) (PAPPT3), EC 2.7.8.13
   Undecaprenyl phosphate + UDP-N-acetylmuramoyl-L-alanyl-D-glutamyl-meso-2,6-diaminopimeloyl-D-alanyl-D-alanine → Undecaprenyl-diphospho-N-acetylmuramoyl-L-alanyl-D-glutamyl-meso-2,6-diaminopimeloyl-D-alanyl-D-alanine + UMP  (cytosol)
   Genes: WP_000480019.1 or SAG0300_RS113135
   MetaNetX MNXR4101

11. UDP-N-acetylglucosamine-N-acetylmuramyl-(pentapeptide)pyrophosphoryl-undecaprenol N-acetylglucosamine transferase (UAGPT3), EC 2.4.1.227
   UDP-N-acetyl-alpha-D-glucosamine(2-) + Undecaprenyl-diphospho-N-acetylmuramoyl-L-alanyl-D-glutamyl-meso-2,6-diaminopimeloyl-D-alanyl-D-alanine → H+ + Undecaprenyl-diphospho-N-acetylmuramoyl-(N-acetylglucosamine)-L-ala-D-glu-meso-2,6-diaminopimeloyl-D-ala-D-ala + UDP  (cytosol)
   Genes: QOR44_RS02635 or SAG0300_RS118465
   MetaNetX MNXR55985

12. glutamine synthetase (uaagmda) (GLNSP3), EC 6.3.1.2
   ATP + Ammonium + Undecaprenyl-diphospho-N-acetylmuramoyl-(N-acetylglucosamine)-L-ala-D-glu-meso-2,6-diaminopimeloyl-D-ala-D-ala → ADP + H+ + phosphate + Undecaprenyl-diphospho-N-acetylmuramoyl-(N-acetylglucosamine)-L-alanyl-D-glutaminyl-meso-2,6-diaminopimeloyl-D-alanyl-D-alanine  (cytosol)
   Genes: SAG0300_RS116420
   MetaNetX MNXR83021

13. Peptidoglycan subunit synthesis (PEPGLY)
   Peptidoglycan polymer (n-1 subunits) + H+ + Undecaprenyl-diphospho-N-acetylmuramoyl-(N-acetylglucosamine)-L-ala-D-glu-meso-2,6-diaminopimeloyl-D-ala-D-ala → Peptidoglycan polymer (n subunits) + CO2 + Undecaprenyl diphosphate  (cytosol)
   Genes: SAG0300_RS112850 or SAG0300_RS111635 or SAG0300_RS113085
   MetaNetX MNXR67415

14. undecaprenyl-diphosphatase (UDCPDP), EC 3.6.1.27
   H2O + Undecaprenyl diphosphate → H+ + phosphate + Undecaprenyl phosphate  (cytosol)
   Genes: WP_000905327.1 or SAG0300_RS118025
   MetaNetX MNXR55989

15. Teichoic acid glucose substituted export (TECAGE)
   Peptidoglycan polymer (n-1 subunits) + Prenol-45n teichoic acid-glucose substituted ⇌ glycerol teichoic acid (n=45), linked, glucose substituted + Undecaprenyl phosphate  (cytosol)
   MetaNetX MNXR28653

16. Teichoic acid unsubstituted export (TECAUE)
   Peptidoglycan polymer (n-1 subunits) + Prenol-45n teichoic acid ⇌ glycerol teichoic acid (n=45), linked, unsubstituted + Undecaprenyl phosphate  (cytosol)
   MetaNetX MNXR28652

17. Polyglycerol-phosphate alpha-glucosyltransferase (PGPGT)
   Prenol-45n teichoic acid + 45 UDPglucose ⇌ 45 H+ + Prenol-45n teichoic acid-glucose substituted + 45 UDP  (cytosol)
   MetaNetX MNXR80491

18. Ethanolamine ammonia-lyase (ETHAAL), EC 4.3.1.7
   Ethanolamine → Acetaldehyde + Ammonium  (cytosol)
   Genes: SAG0300_RS113470 or WP_000893937.1
   Rhea 15316; KEGG R00749; MetaNetX MNXR97968

19. glucosamine-1-phosphate N-acetyltransferase (G1PACT), EC 2.3.1.157
   Acetyl-CoA + D-Glucosamine 1-phosphate → N-Acetyl-D-glucosamine 1-phosphate + CoA + H+  (cytosol)
   Genes: 1154891.3.1861_5_4.peg
   MetaNetX MNXR2417

20. glutamine synthetase (uaaAgld) (GLNSP1), EC 6.3.1.2
   ATP + Ammonium + Undecaprenyl-diphospho-N-acetylmuramoyl-(N-acetylglucosamine)-L-alanyl-D-glutamyl-L-lysyl-D-alanyl-D-alanine → ADP + H+ + phosphate + Undecaprenyl-diphospho-N-acetylmuramoyl-(N-acetylglucosamine)-L-alanyl-D-glutaminyl-L-lysyl-D-alanyl-D-alanine  (cytosol)
   Genes: SAG0300_RS116420
   MetaNetX MNXR83019

21. Hexadecanoyl(palmitoyl)-glycerol-3-phosphate O-acyltransferase (HDG3PACT)
   Glycerol 3-phosphate + fa6coa,Iso-C16:0 CoA Isohexadecanoyl-CoA ⇌ 1-hexadecanoyl-sn-glycerol 3-phosphate + CoA  (cytosol)
   Genes: WP_001021319.1 or (SAG0300_RS113340 and SAG0300_RS118900)
   MetaNetX MNXR80496

22. isoheptadecanoyl-UDP-glucosyltransferase (monoglucosyl) (IHDUDPMG)
   1,2-Diisoheptadecanoyl-sn-glycerol + UDPglucose ⇌ H+ + Monoglucosyl-1,2 diisoheptadecanoylglycerol + UDP  (cytosol)
   MetaNetX MNXR80528

23. isoheptadecanoyl-UDP-glucosyltransferase (diglucosyl) (IHDUDPG)
   Monoglucosyl-1,2 diisoheptadecanoylglycerol + UDPglucose ⇌ Diglucosyl-1,2 diisoheptadecanoylglycerol + H+ + UDP  (cytosol)
   MetaNetX MNXR80519

24. isoheptadecanoyl-lipoteichoic acid synthesis (n=24), linked, unsubstituted (TECA1SI17), EC 2.7.8.12
   24 CDPglycerol + Diglucosyl-1,2 diisoheptadecanoylglycerol ⇌ 24 CMP + 24 H+ + Isoheptadecanoyllipoteichoic acid (n=24), linked, unsubstituted  (cytosol)
   MetaNetX MNXR28749

25. Isoheptadecanoyl-lipoteichoic acid synthesis n=24 linked glucose substituted (TECA2SI17)
   Isoheptadecanoyllipoteichoic acid (n=24), linked, unsubstituted + 24 UDPglucose ⇌ 24 H+ + Isoheptadecanoyllipoteichoic acid (n=24), linked, glucose substituted + 24 UDP  (cytosol)
   MetaNetX MNXR80537

26. Isoheptadecanoyl-lipoteichoic acid synthesis n=24 unlinked D-alanine substituted (TECA3SI17)
   24 D-alanine + 24 ATP + Isoheptadecanoyllipoteichoic acid (n=24), linked, unsubstituted → 24 AMP + 24 H2O + Isoheptadecanoyllipoteichoic acid (n=24), linked, D-alanine substituted + 24 Diphosphate  (cytosol)
   Genes: SAG0300_RS116540
   MetaNetX MNXR28776

27. isoheptadecanoyl-lipoteichoic acid synthesis (n=24), linked, N-acetylglucosamine substituted (TECA5SI17), EC 2.7.8.-
   Isoheptadecanoyllipoteichoic acid (n=24), linked, unsubstituted + 24 UDP-N-acetyl-alpha-D-glucosamine(2-) ⇌ 24 H+ + Isoheptadecanoyllipoteichoic acid (n=24), linked, N-acetyl-D-glucosamine + 24 UDP  (cytosol)
   Genes: SAG0300_RS118035
   MetaNetX MNXR67457

28. phosphoglucosamine mutase (PGAMT), EC 5.4.2.10
   D-Glucosamine 1-phosphate ⇌ D-Glucosamine 6-phosphate  (cytosol)
   Genes: 1154891.3.1005_3.peg
   MetaNetX MNXR4183

29. Stearoyl-glycerol-3-phosphate O-acyltransferase (SGAT)
   Glycerol 3-phosphate + Stearoyl-CoA (n-C18:0CoA) → 1-octadecanoyl-sn-glycerol 3-phosphate + CoA  (cytosol)
   Genes: WP_001021319.1 or (SAG0300_RS113340 and SAG0300_RS118900)
   MetaNetX MNXR92341

30. Stearoyl-UDP-glucosyltransferase monoglucosyl (SUDPMGT)
   1,2-Diacyl-sn-glycerol (dioctadecanoyl, n-C18:0) + UDPglucose → H+ + Monoglucosyl-1,2 distearoylglycerol + UDP  (cytosol)
   MetaNetX MNXR94335

31. Stearoyl-UDP-glucosyltransferase diglucosyl (SUDPDGT)
   Monoglucosyl-1,2 distearoylglycerol + UDPglucose → Diglucosyl-1,2 distearoylglycerol + H+ + UDP  (cytosol)
   MetaNetX MNXR80518

32. stearoyl-lipoteichoic acid synthesis (n=24), linked, unsubstituted (TECA1S180), EC 2.7.8.12
   24 CDPglycerol + Diglucosyl-1,2 distearoylglycerol ⇌ 24 CMP + 24 H+ + Stearoyllipoteichoic acid (n=24), linked, unsubstituted  (cytosol)
   MetaNetX MNXR28748

33. Stearoyl-lipoteichoic acsd synthesis n=24 linked glucose substituted (TECA2S180)
   Stearoyllipoteichoic acid (n=24), linked, unsubstituted + 24 UDPglucose ⇌ 24 H+ + Stearoyllipoteichoic acid (n=24), linked, glucose substituted + 24 UDP  (cytosol)
   MetaNetX MNXR80536

34. Stearoyl-lipoteichoic acid synthesis n=24 unlinked D-alanine substituted (TECA3S180)
   24 D-alanine + 24 ATP + Stearoyllipoteichoic acid (n=24), linked, unsubstituted → 24 AMP + 24 H2O + 24 Diphosphate + Stearoyllipoteichoic acid (n=24), linked, D-alanine substituted  (cytosol)
   Genes: SAG0300_RS116540
   MetaNetX MNXR28775

35. stearoyl-lipoteichoic acid synthesis (n=24), linked, N-acetylglucosamine substituted (TECA5S180), EC 2.7.8.-
   Stearoyllipoteichoic acid (n=24), linked, unsubstituted + 24 UDP-N-acetyl-alpha-D-glucosamine(2-) ⇌ 24 H+ + Stearoyllipoteichoic acid (n=24), linked, N-acetyl-D-glucosamine + 24 UDP  (cytosol)
   Genes: SAG0300_RS118035
   MetaNetX MNXR67456

36. Tetradecanoyl-CoA(myristoyl)-glycerol-3-phosphate O-acyltransferase (TDG3PACT)
   Glycerol 3-phosphate + Tetradecanoyl-CoA (n-C14:0CoA) ⇌ 1-tetradecanoyl-sn-glycerol 3-phosphate + CoA  (cytosol)
   Genes: WP_001021319.1 or (SAG0300_RS118900 and SAG0300_RS113340)
   MetaNetX MNXR28660

37. DTDP-4-Dehydrorhamnose 3, 5-Epimerase (TDPDRE), EC 5.1.3.13
   dTDP-4-dehydro-6-deoxy-alpha-D-glucose(2-) → dTDP-4-dehydro-6-deoxy-L-mannose(2-)  (cytosol)
   Genes: WP_000139165.1 or SAG0300_RS119160
   MetaNetX MNXR74752

38. anteisoheptadecanoyl-lipoteichoic acid synthesis (n=24), linked, unsubstituted (TECA1SAI17), EC 2.7.8.12
   24 CDPglycerol + Diglucosyl-1,2 dianteisoheptadecanoylglycerol ⇌ Anteisoheptadecanoyllipoteichoic acid (n=24), linked, unsubstituted + 24 CMP + 24 H+  (cytosol)
   MetaNetX MNXR28750

39. Anteisoheptadecanoyl-lipoteichoic acid synthesis n=24 linked glucose substituted (TECA2SAI17)
   Anteisoheptadecanoyllipoteichoic acid (n=24), linked, unsubstituted + 24 UDPglucose ⇌ Anteisoheptadecanoyllipoteichoic acid (n=24), linked, glucose substituted + 24 H+ + 24 UDP  (cytosol)
   MetaNetX MNXR80538

40. Anteisoheptadecanoyl-lipoteichoic acid synthesis n=24 unlinked D-alanine substituted (TECA3SAI17)
   Anteisoheptadecanoyllipoteichoic acid (n=24), linked, unsubstituted + 24 D-alanine + 24 ATP → Anteisoheptadecanoyllipoteichoic acid (n=24), linked, D-alanine substituted + 24 AMP + 24 H2O + 24 Diphosphate  (cytosol)
   Genes: SAG0300_RS116540
   MetaNetX MNXR28777

41. anteisoheptadecanoyl-lipoteichoic acid synthesis (n=24), linked, N-acetylglucosamine substituted (TECA5SAI17), EC 2.7.8.-
   Anteisoheptadecanoyllipoteichoic acid (n=24), linked, unsubstituted + 24 UDP-N-acetyl-alpha-D-glucosamine(2-) ⇌ Anteisoheptadecanoyllipoteichoic acid (n=24), linked, N-acetyl-D-glucosamine + 24 H+ + 24 UDP  (cytosol)
   Genes: SAG0300_RS118035
   MetaNetX MNXR67458

42. Myristoyl-lipoteichoic acid synthesis n=24 unlinked D-alanine substituted (TECA3S140)
   24 D-alanine + 24 ATP + Myristoyllipoteichoic acid (n=24), linked, unsubstituted → 24 AMP + 24 H2O + Myristoyllipoteichoic acid (n=24), linked, D-alanine substituted + 24 Diphosphate  (cytosol)
   Genes: SAG0300_RS116540
   MetaNetX MNXR94336

43. Palmitoyl-lipoteichoic acid synthesis n=24 unlinked D-alanine substituted (TECA3S160)
   24 D-alanine + 24 ATP + Palmitoyllipoteichoic acid (n=24), linked, unsubstituted → 24 AMP + 24 H2O + Palmitoyllipoteichoic acid (n=24), linked, D-alanine substituted + 24 Diphosphate  (cytosol)
   Genes: SAG0300_RS116540
   MetaNetX MNXR28773

44. Anteisopentadecanoyl-lipoteichoic acid synthesis n=24 unlinked D-alanine substituted (TECA3SAI15)
   Anteisopentadecanoyllipoteichoic acid (n=24), linked, unsubstituted + 24 D-alanine + 24 ATP → Anteisopentadecanoyllipoteichoic acid (n=24), linked, D-alanine substituted + 24 AMP + 24 H2O + 24 Diphosphate  (cytosol)
   Genes: SAG0300_RS116540
   MetaNetX MNXR80543

45. Isotetradecanoyl-lipoteichoic acid synthesis n=24 unlinked D-alanine substituted (TECA3SI14)
   24 D-alanine + 24 ATP + Isotetradecanoyllipoteichoic acid (n=24), linked, unsubstituted → 24 AMP + 24 H2O + Isotetradecanoyllipoteichoic acid (n=24), linked, D-alanine substituted + 24 Diphosphate  (cytosol)
   Genes: SAG0300_RS116540
   MetaNetX MNXR28778

46. Isopentadecanoyl-lipoteichoic acid synthesis n=24 unlinked D-alanine substituted (TECA3SI15)
   24 D-alanine + 24 ATP + Isopentadecanoyllipoteichoic acid (n=24), linked, unsubstituted → 24 AMP + 24 H2O + Isopentadecanoyllipoteichoic acid (n=24), linked, D-alanine substituted + 24 Diphosphate  (cytosol)
   Genes: SAG0300_RS116540
   MetaNetX MNXR28779

47. Isohexadecanoyl-lipoteichoic acid synthesis n=24 unlinked D-alanine substituted (TECA3SI16)
   24 D-alanine + 24 ATP + Isohexadecanoyllipoteichoic acid (n=24), linked, unsubstituted → 24 AMP + 24 H2O + Isohexadecanoyllipoteichoic acid (n=24), linked, D-alanine substituted + 24 Diphosphate  (cytosol)
   Genes: SAG0300_RS116540
   MetaNetX MNXR28781

48. myristoyl-lipoteichoic acid synthesis (n=24), linked, N-acetylglucosamine substituted (TECA5S140), EC 2.7.8.-
   Myristoyllipoteichoic acid (n=24), linked, unsubstituted + 24 UDP-N-acetyl-alpha-D-glucosamine(2-) ⇌ 24 H+ + Myristoyllipoteichoic acid (n=24), linked, N-acetyl-D-glucosamine + 24 UDP  (cytosol)
   Genes: SAG0300_RS118035
   MetaNetX MNXR67455

49. palmitoyl-lipoteichoic acid synthesis (n=24), linked, N-acetylglucosamine substituted (TECA5S160), EC 2.7.8.-
   Palmitoyllipoteichoic acid (n=24), linked, unsubstituted + 24 UDP-N-acetyl-alpha-D-glucosamine(2-) ⇌ 24 H+ + Palmitoyllipoteichoic acid (n=24), linked, N-acetyl-D-glucosamine + 24 UDP  (cytosol)
   Genes: SAG0300_RS118035
   MetaNetX MNXR67454

50. anteisopentadecanoyl-lipoteichoic acid synthesis (n=24), linked, N-acetylglucosamine substituted (TECA5SAI15), EC 2.7.8.-
   Anteisopentadecanoyllipoteichoic acid (n=24), linked, unsubstituted + 24 UDP-N-acetyl-alpha-D-glucosamine(2-) ⇌ Anteisopentadecanoyllipoteichoic acid (n=24), linked, N-acetyl-D-glucosamine + 24 H+ + 24 UDP  (cytosol)
   Genes: SAG0300_RS118035
   MetaNetX MNXR67461

51. isotetradecanoyl-lipoteichoic acid synthesis (n=24), linked, N-acetylglucosamine substituted (TECA5SI14), EC 2.7.8.-
   Isotetradecanoyllipoteichoic acid (n=24), linked, unsubstituted + 24 UDP-N-acetyl-alpha-D-glucosamine(2-) ⇌ 24 H+ + Isotetradecanoyllipoteichoic acid (n=24), linked, N-acetyl-D-glucosamine + 24 UDP  (cytosol)
   Genes: SAG0300_RS118035
   MetaNetX MNXR67459

52. isopentadecanoyl-lipoteichoic acid synthesis (n=24), linked, N-acetylglucosamine substituted (TECA5SI15), EC 2.7.8.-
   Isopentadecanoyllipoteichoic acid (n=24), linked, unsubstituted + 24 UDP-N-acetyl-alpha-D-glucosamine(2-) ⇌ 24 H+ + Isopentadecanoyllipoteichoic acid (n=24), linked, N-acetyl-D-glucosamine + 24 UDP  (cytosol)
   Genes: SAG0300_RS118035
   MetaNetX MNXR67460

53. isohexadecanoyl-lipoteichoic acid synthesis (n=24), linked, N-acetylglucosamine substituted (TECA5SI16), EC 2.7.8.-
   Isohexadecanoyllipoteichoic acid (n=24), linked, unsubstituted + 24 UDP-N-acetyl-alpha-D-glucosamine(2-) ⇌ 24 H+ + Isohexadecanoyllipoteichoic acid (n=24), linked, N-acetyl-D-glucosamine + 24 UDP  (cytosol)
   Genes: SAG0300_RS118035
   MetaNetX MNXR67462

54. UDP-N-acetylenolpyruvoylglucosamine reductase (UAPGR), EC 1.1.1.158
   H+ + NADPH + UDP-N-acetyl-3-O-(1-carboxyvinyl)-D-glucosamine → NADP+ + UDP-N-acetylmuramate  (cytosol)
   Genes: SAG0300_RS113725 or murB
   MetaNetX MNXR55988

55. UDP-N-acetylmuramoyl-L-alanine synthetase (UAMAS), EC 6.3.2.8
   L-alanine + ATP + UDP-N-acetylmuramate → ADP + H+ + phosphate + UDP-N-acetylmuramoyl-L-alanine  (cytosol)
   Genes: SAG0300_RS111000
   MetaNetX MNXR55986

56. UDP-N-acetylmuramoyl-L-alanyl-D-glutamate synthetase (UAMAGS), EC 6.3.2.9
   ATP + D-Glutamate + UDP-N-acetylmuramoyl-L-alanine → ADP + H+ + phosphate + UDP-N-acetylmuramoyl-L-alanyl-D-glutamate  (cytosol)
   Genes: WP_000849675.1 or SAG0300_RS118470
   MetaNetX MNXR5205

57. UDP-N-acetylmuramoyl-L-alanyl-D-glutamate:L-lysine ligase (AMAGLL)
   ATP + L-lysine + UDP-N-acetylmuramoyl-L-alanyl-D-glutamate ⇌ ADP + H+ + phosphate + UDP-N-acetylmuramoyl-L-alanyl-alpha-D-glutamyl-L-lysine  (cytosol)
   Genes: SAG0300_RS116785 or WP_000412417.1

58. UDP-N-acetylmuramoyl-L-alanyl-D-glutamyl-meso-2,6-diaminopimelate synthetase (UAAGDS), EC 6.3.2.13
   meso-2,6-Diaminoheptanedioate + ATP + UDP-N-acetylmuramoyl-L-alanyl-D-glutamate → ADP + H+ + phosphate + UDP-N-acetylmuramoyl-L-alanyl-D-gamma-glutamyl-meso-2,6-diaminopimelate  (cytosol)
   MetaNetX MNXR5186

59. UDP-N-acetylmuramoyl-L-alanyl-D-glutamyl-meso-2,6-diaminopimeloyl-D-alanyl-D-alanine synthetase (UGMDDS), EC 6.3.2.15
   D-Alanyl-D-alanine + ATP + UDP-N-acetylmuramoyl-L-alanyl-D-gamma-glutamyl-meso-2,6-diaminopimelate → ADP + H+ + phosphate + UDP-N-acetylmuramoyl-L-alanyl-D-glutamyl-meso-2,6-diaminopimeloyl-D-alanyl-D-alanine  (cytosol)
   MetaNetX MNXR5251

60. Undecaprenyl diphosphate synthase (UDCPDPS), EC 2.5.1.31
   Farnesyl diphosphate + 8 Isopentenyl diphosphate → 8 Diphosphate + Undecaprenyl diphosphate  (cytosol)
   Genes: SAG0300_RS112330
   MetaNetX MNXR55990

Genes: SAG0300_RS118035, SAG0300_RS116555, dltC, SAG0300_RS116545, SAG0300_RS116540, SAG0300_RS116550, SAG0300_RS116785, WP_000412417.1, SAG0300_RS113135, WP_000480019.1, SAG0300_RS113470, WP_000893937.1, 1154891.3.1861_5_4.peg, SAG0300_RS116420, WP_001021319.1, SAG0300_RS113340, SAG0300_RS118900, SAG0300_RS112850, SAG0300_RS111635, SAG0300_RS113085, 1154891.3.1005_3.peg, WP_000139165.1, SAG0300_RS119160, QOR44_RS02635, SAG0300_RS118465, WP_000849675.1, SAG0300_RS118470, SAG0300_RS111000, SAG0300_RS113725, murB, WP_000905327.1, SAG0300_RS118025, SAG0300_RS112330